One subsystem of lane122s000534_megahit (franciscozorrilla/soil_auxo), a genome-scale metabolic model of an organism or community that the file does not name: 3 reactions and 2 genes.
The model file names no subsystems; reactions are grouped by the subsystem or pathway that their identifiers have in BiGG, VMH, KEGG or MetaCyc, so a group may be only a fragment of its pathway.

1. 2-dehydro-3-deoxy-phosphogluconate aldolase, EC 4.1.3.16, 4.1.3.42
   4 Hydroxy 2 oxoglutarate <=> Glyoxylate + Pyruvate  (cytosol)
   Genes: k141_29_flag_0_multi_315_7966_len_18721_15

2. Glyoxylate oxidase
   Glyoxylate + H2O + NAD+ => 2 H+ + NADH + Oxalate  (cytosol)
   Genes: k141_42_flag_0_multi_282_5735_len_390451_147

3. Serine-glyoxilate aminotransferase, EC 2.6.1.45
   Glyoxylate + L-Serine <=> Glycine + Hydroxypyruvate  (cytosol)

Subsystem: Glyoxylate and dicarboxylate metabolism